A KEGG organism pathway
Organism: Bacillus mycoides KBAB4 (Prokaryotes > Bacteria > Bacilli > Bacillus)
Derived from the reference map by orthology, which does not show that the pathway is active here.

[Reaction sequence 1]
1) L-Valine <=> 3-Methyl-2-oxobutanoic acid. L-Valine + 2-Oxoglutarate <=> 3-Methyl-2-oxobutanoic acid + L-Glutamate (R01214, EC 2.6.1.42). Catalysed by branched-chain amino acid aminotransferase: BcerKBAB4_1318, BcerKBAB4_1706.
2) 3-Methyl-2-oxobutanoic acid => 2-Dehydropantoate. 5,10-Methylenetetrahydrofolate + 3-Methyl-2-oxobutanoic acid + H2O <=> Tetrahydrofolate + 2-Dehydropantoate (R01226, EC 2.1.2.11). Catalysed by 3-methyl-2-oxobutanoate hydroxymethyltransferase: BcerKBAB4_1464.
3) 2-Dehydropantoate <=> (R)-Pantoate. (R)-Pantoate + NADP+ <=> 2-Dehydropantoate + NADPH + H+ (R02472, EC 1.1.1.169). Catalysed by 2-dehydropantoate 2-reductase: BcerKBAB4_1738, BcerKBAB4_3747.
4) New starting compound: L-Aspartate => beta-Alanine. L-Aspartate <=> beta-Alanine + CO2 (R00489, EC 4.1.1.11). Catalysed by aspartate 1-decarboxylase: BcerKBAB4_1466.
5) (R)-Pantoate + beta-Alanine => Pantothenate. ATP + (R)-Pantoate + beta-Alanine <=> AMP + Diphosphate + Pantothenate (R02473, EC 6.3.2.1). Catalysed by pantoate--beta-alanine ligase: BcerKBAB4_1465.

[Reaction sequence 2]
1) Pantothenate => D-4'-Phosphopantothenate. ATP + Pantothenate <=> ADP + D-4'-Phosphopantothenate (R03018, EC 2.7.1.33). Catalysed by type III pantothenate kinase: BcerKBAB4_0061; type II pantothenate kinase: BcerKBAB4_2707.
2) D-4'-Phosphopantothenate => (R)-4'-Phosphopantothenoyl-L-cysteine. CTP + D-4'-Phosphopantothenate + L-Cysteine <=> CMP + Diphosphate + (R)-4'-Phosphopantothenoyl-L-cysteine (R04231, EC 6.3.2.5). Catalysed by phosphopantothenoylcysteine decarboxylase / phosphopantothenate---cysteine ligase: BcerKBAB4_3692.
3) (R)-4'-Phosphopantothenoyl-L-cysteine => Pantetheine 4'-phosphate. (R)-4'-Phosphopantothenoyl-L-cysteine <=> Pantetheine 4'-phosphate + CO2 (R03269, EC 4.1.1.36). Catalysed by phosphopantothenoylcysteine decarboxylase / phosphopantothenate---cysteine ligase: BcerKBAB4_3692.
4) Pantetheine 4'-phosphate <=> Dephospho-CoA. ATP + Pantetheine 4'-phosphate <=> Diphosphate + Dephospho-CoA (R03035, EC 2.7.7.3). Catalysed by pantetheine-phosphate adenylyltransferase: BcerKBAB4_3756.
5) Dephospho-CoA => CoA. ATP + Dephospho-CoA <=> ADP + CoA (R00130, EC 2.7.1.24). Catalysed by dephospho-CoA kinase: BcerKBAB4_4414.

[Further reactions]
  3-Aminopropanal => beta-Alanine. 3-Aminopropanal + NAD+ + H2O <=> beta-Alanine + NADH + H+ (R00904, EC 1.2.1.3). Catalysed by aldehyde dehydrogenase (NAD+): BcerKBAB4_3257, BcerKBAB4_1200, BcerKBAB4_2634.
  CoA + Apo-[acyl-carrier protein] => Acyl-carrier protein + Adenosine 3',5'-bisphosphate. CoA + Apo-[acyl-carrier protein] <=> Adenosine 3',5'-bisphosphate + Acyl-carrier protein (R01625, EC 2.7.8.7, 2.7.8.-). Catalysed by holo-[acyl-carrier protein] synthase: BcerKBAB4_0228; 4'-phosphopantetheinyl transferase: BcerKBAB4_5616, BcerKBAB4_2182, BcerKBAB4_1776.
  Pyruvate => (S)-2-Acetolactate. (S)-2-Acetolactate + CO2 <=> 2 Pyruvate (R00226, EC 2.2.1.6). Catalysed by acetolactate synthase I/II/III large subunit: BcerKBAB4_0770, BcerKBAB4_1319, BcerKBAB4_1707; acetolactate synthase I/III small subunit: BcerKBAB4_1320, BcerKBAB4_1708.
  (S)-2-Acetolactate => (R)-2,3-Dihydroxy-3-methylbutanoate. (R)-2,3-Dihydroxy-3-methylbutanoate + NADP+ <=> (S)-2-Acetolactate + NADPH + H+ (R04439, EC 1.1.1.86). Catalysed by ketol-acid reductoisomerase: BcerKBAB4_1321, BcerKBAB4_1709.
  (R)-2,3-Dihydroxy-3-methylbutanoate => 3-Methyl-2-oxobutanoic acid. (R)-2,3-Dihydroxy-3-methylbutanoate <=> 3-Methyl-2-oxobutanoic acid + H2O (R04441, EC 4.2.1.9). Catalysed by dihydroxy-acid dehydratase: BcerKBAB4_1710.
  Pantetheine => Pantetheine 4'-phosphate. ATP + Pantetheine <=> ADP + Pantetheine 4'-phosphate (R02971, EC 2.7.1.33). Catalysed by type III pantothenate kinase: BcerKBAB4_0061; type II pantothenate kinase: BcerKBAB4_2707.
  N-((R)-Pantothenoyl)-L-cysteine => (R)-4'-Phosphopantothenoyl-L-cysteine. ATP + N-((R)-Pantothenoyl)-L-cysteine <=> ADP + (R)-4'-Phosphopantothenoyl-L-cysteine (R04391, EC 2.7.1.33). Catalysed by type III pantothenate kinase: BcerKBAB4_0061; type II pantothenate kinase: BcerKBAB4_2707.

Name of this pathway: Pantothenate and CoA biosynthesis - Bacillus mycoides KBAB4
KEGG pathway bwe00770
Class: Metabolism > Metabolism of cofactors and vitamins

[Modules complete in this genome]
  Valine/isoleucine biosynthesis, pyruvate => valine / 2-oxobutanoate => isoleucine (M00019)
  Pantothenate biosynthesis, valine/L-aspartate => pantothenate (M00119)
  Coenzyme A biosynthesis, pantothenate => CoA (M00120)
